One subsystem of EMBL GEMs Trueperella pyogenes 331 TPYO, a genome-scale metabolic model of Trueperella pyogenes 331 TPYO: 3 reactions and 5 genes.
The model file names no subsystems; reactions are grouped by the subsystem or pathway that their identifiers have in BiGG, VMH, KEGG or MetaCyc, so a group may be only a fragment of its pathway.

1. Fumarate reductase / succinate dehydrogenase (irreversible) (periplasmic, membrane potential dissipating)
   Menaquinone 8 [cytosol] + Succinate [cytosol] + 2 H+ [periplasm] -> Fumarate [cytosol] + 2 H+ [cytosol] + Menaquinol 8 [cytosol]
   Genes: WP_009408831.1 and WP_019126467.1 and WP_048713992.1

2. Inositol 2-dehydrogenase, EC 1.1.1.18
   Myo-Inositol + NAD+ -> H+ + NADH + 2-Inosose  (cytosol)
   Genes: WP_080978615.1

3. Pyruvate,phosphate dikinase., EC 2.7.9.1
   ATP + Phosphate + Pyruvate -> AMP + H+ + Phosphoenolpyruvate + Diphosphate  (cytosol)
   Genes: WP_048711258.1

Genes: WP_009408831.1, WP_019126467.1, WP_048713992.1, WP_080978615.1, WP_048711258.1

Subsystem: Central Metabolism